# Cardiolipin Biosynthesis CL(a-13:0/17:0/a-21:0/24:0) (SMP0302343)

Organism: Mus musculus
Category: Metabolite Pathway / Metabolic

## Description
Cardiolipin (CL) is an important component of the inner mitochondrial membrane where it constitutes about 20% of the total lipid composition. It is essential for the optimal function of numerous enzymes that are involved in mitochondrial energy metabolism (Wikipedia). Cardiolipin biosynthesis occurs mainly in the mitochondria, but there also exists an alternative synthesis route for CDP-diacylglycerol that takes place in the endoplasmic reticulum. This second route may supplement this pathway. All membrane-localized enzymes are coloured dark green in the image. First, dihydroxyacetone phosphate (or glycerone phosphate) from glycolysis is used by the cytosolic enzyme glycerol-3-phosphate dehydrogenase [NAD(+)] to synthesize sn-glycerol 3-phosphate. Second, the mitochondrial outer membrane enzyme glycerol-3-phosphate acyltransferase esterifies an acyl-group to the sn-1 position of sn-glycerol 3-phosphate to form 1-acyl-sn-glycerol 3-phosphate (lysophosphatidic acid or LPA). Third, the enzyme 1-acyl-sn-glycerol-3-phosphate acyltransferase converts LPA into phosphatidic acid (PA or 1,2-diacyl-sn-glycerol 3-phosphate) by esterifying an acyl-group to the sn-2 position of the glycerol backbone. PA is then transferred to the inner mitochondrial membrane to continue cardiolipin synthesis. Fourth, magnesium-dependent phosphatidate cytidylyltransferase catalyzes the conversion of PA into CDP-diacylglycerol. Fifth, CDP-diacylglycerol--glycerol-3-phosphate 3-phosphatidyltransferase synthesizes phosphatidylglycerophosphate (PGP). Sixth, phosphatidylglycerophosphatase and protein-tyrosine phosphatase dephosphorylates PGP to form phosphatidylglycerol (PG). Last, cardiolipin synthase catalyzes the synthesis of cardiolipin by transferring a phosphatidyl group from a second CDP-diacylglycerol to PG. It requires a divalent metal cation cofactor.

## Reactions among these elements
1. Dihydroxyacetone phosphate + NADH => Glycerol 3-phosphate + NAD; catalysed by Glycerol-3-phosphate dehydrogenase [NAD(+)], cytoplasmic (Gpd1)
2. Anteisotridecanoyl-CoA + Glycerol 3-phosphate => Coenzyme A + LysoPA(a-13:0/0:0); catalysed by Glycerol-3-phosphate acyltransferase

## Proteins
Glycerol-3-phosphate dehydrogenase [NAD(+)], cytoplasmic (Gpd1, P13707); Glycerol-3-phosphate dehydrogenase [NAD(+)], cytoplasmic (Gpd1, Q5DTS5); 1-Acyl-sn-glycerol-3-phosphate acyltransferase epsilon (Agpat5, Q9D1E8); 1-acyl-sn-glycerol-3-phosphate acyltransferase epsilon (Agpat5, Q8CGN6); Phosphatidate cytidylyltransferase 2 (Cds2, Q99L43); Phosphatidate cytidylyltransferase 2 (Cds2, Q6NSU1); CDP-diacylglycerol--glycerol-3-phosphate 3-phosphatidyltransferase, mitochondrial (Pgs1, Q8BHF7); CDP-diacylglycerol--glycerol-3-phosphate 3-phosphatidyltransferase, mitochondrial (Pgs1, Q8R4R7); Phosphatidylglycerophosphatase and protein-tyrosine phosphatase 1 (Ptpmt1, Q66GT5); Phosphatidylglycerophosphatase and protein-tyrosine phosphatase 1 (Ptpmt1, Q9D622); Glycerol-3-phosphate acyltransferase

## Genes in the diagram
Gpam

## Metabolites
Anteisotridecanoyl-CoA; Coenzyme A; Cytidine monophosphate; Cytidine triphosphate; Dihydroxyacetone phosphate; Glycerol 3-phosphate; Heptadecanoyl-CoA; Hydrogen Ion; LysoPA(a-13:0/0:0); NAD; NADH; PG(16:0/16:0); Phosphate; Pyrophosphate; Water

## References
PMID 3027100, PMID 3755721, PMID 3015943, PMID 1721057, PMID 16682971, PMID 16141072